Fatty acid oxidation in Homo sapiens (part 2 of 6)
Subsystem of ecModel_batch (SysBioChalmers/EnzymeConstrained_humanModels), a genome-scale metabolic model of Homo sapiens. It holds 926 reactions and 57 genes.

- 0.0057438 prot_P50416 [extracellular] + pmet_FAOXC12DCc [cytosol] => CoA [cytosol] + Dodecanedioyl Carnitine [cytosol]. Formation of Dodecanedioyl Carnitine (No1), encoded by CPT1A.
- CoA + Dodecanedioyl Carnitine => pmet_FAOXC12DCc_REV in the cytosol. Formation of Dodecanedioyl Carnitine (reversible) (arm), encoded by CPT1A or CPT1C.
- 0.0057438 prot_P50416 [extracellular] + pmet_FAOXC12DCc_REV [cytosol] => L-carnitine [cytosol] + Dodecanedioyl Coenzyme A [cytosol]. Formation of Dodecanedioyl Carnitine (reversible) (No1), encoded by CPT1A.
- L-carnitine + malonyl-CoA => pmet_FAOXC3DC in the cytosol. Malonylcoa->Malonylcarnitine (arm), encoded by CPT1A or CPT1C.
- 0.0057438 prot_P50416 [extracellular] + pmet_FAOXC3DC [cytosol] => CoA [cytosol] + Malonyl Carnitine [cytosol]. Malonylcoa->Malonylcarnitine (No1), encoded by CPT1A.
- CoA + Malonyl Carnitine => pmet_FAOXC3DC_REV in the cytosol. Malonylcoa->Malonylcarnitine (reversible) (arm), encoded by CPT1A or CPT1C.
- 0.0057438 prot_P50416 [extracellular] + pmet_FAOXC3DC_REV [cytosol] => L-carnitine [cytosol] + malonyl-CoA [cytosol]. Malonylcoa->Malonylcarnitine (reversible) (No1), encoded by CPT1A.
- L-carnitine + succinyl-CoA => pmet_FAOXC4C4DCc in the cytosol. Succ->C4Dcc (arm), encoded by CPT1A or CPT1C.
- 0.0057438 prot_P50416 [extracellular] + pmet_FAOXC4C4DCc [cytosol] => CoA [cytosol] + Succinyl Carnitine [cytosol]. Succ->C4Dcc (No1), encoded by CPT1A.
- CoA + Succinyl Carnitine => pmet_FAOXC4C4DCc_REV in the cytosol. Succ->C4Dcc (reversible) (arm), encoded by CPT1A or CPT1C.
- 0.0057438 prot_P50416 [extracellular] + pmet_FAOXC4C4DCc_REV [cytosol] => L-carnitine [cytosol] + succinyl-CoA [cytosol]. Succ->C4Dcc (reversible) (No1), encoded by CPT1A.
- H+ + L-carnitine + glutaryl-CoA => pmet_FAOXC5C5DCc in the cytosol. Production of Glutaryl Carnitine (arm), encoded by CPT1A or CPT1C.
- 0.0057438 prot_P50416 [extracellular] + pmet_FAOXC5C5DCc [cytosol] => CoA [cytosol] + Glutaryl Carnitine [cytosol]. Production of Glutaryl Carnitine (No1), encoded by CPT1A.
- CoA + Glutaryl Carnitine => pmet_FAOXC5C5DCc_REV in the cytosol. Production of Glutaryl Carnitine (reversible) (arm), encoded by CPT1A or CPT1C.
- 0.0057438 prot_P50416 [extracellular] + pmet_FAOXC5C5DCc_REV [cytosol] => H+ [cytosol] + L-carnitine [cytosol] + glutaryl-CoA [cytosol]. Production of Glutaryl Carnitine (reversible) (No1), encoded by CPT1A.
- glutaryl-CoA [cytosol] => glutaryl-CoA [mitochondria]. Transport of Glutaryl Coenzyme A from Mitochondria into Cytosol (reversible), encoded by DBI.
- glutaryl-CoA [mitochondria] => glutaryl-CoA [cytosol]. Transport of Glutaryl Coenzyme A from Mitochondria into Cytosol, encoded by DBI.
- L-carnitine + 3-Hydroxyisovaleryl Coenzyme A => pmet_FAOXC5OHc in the cytosol. (3-Hydroxyisovalerylcoa->3-Hydroxyisovalerylcarnitine) (arm), encoded by CPT1A or CPT1C.
- 0.0057438 prot_P50416 [extracellular] + pmet_FAOXC5OHc [cytosol] => CoA [cytosol] + 3-Hydroxy-Isovaleryl Carnitine [cytosol]. (3-Hydroxyisovalerylcoa->3-Hydroxyisovalerylcarnitine) (No1), encoded by CPT1A.
- CoA + 3-Hydroxy-Isovaleryl Carnitine => pmet_FAOXC5OHc_REV in the cytosol. (3-Hydroxyisovalerylcoa->3-Hydroxyisovalerylcarnitine) (reversible) (arm), encoded by CPT1A or CPT1C.
- 0.0057438 prot_P50416 [extracellular] + pmet_FAOXC5OHc_REV [cytosol] => L-carnitine [cytosol] + 3-Hydroxyisovaleryl Coenzyme A [cytosol]. (3-Hydroxyisovalerylcoa->3-Hydroxyisovalerylcarnitine) (reversible) (No1), encoded by CPT1A.
- 3-Hydroxyisovaleryl Coenzyme A [cytosol] => 3-Hydroxyisovaleryl Coenzyme A [mitochondria]. Transport of 3-Hydroxyisovalerylcoa from Mitochondria into the Cytosol (reversible), encoded by DBI.
- 3-Hydroxyisovaleryl Coenzyme A [mitochondria] => 3-Hydroxyisovaleryl Coenzyme A [cytosol]. Transport of 3-Hydroxyisovalerylcoa from Mitochondria into the Cytosol, encoded by DBI.
- L-carnitine + 11-Octadecenoyl Coenzyme A => pmet_OCD11COACPT1 in the cytosol. Transport of 11-Octadecenoyl Carnitine into the Mitochondrial Matrix (arm), encoded by CPT1A or CPT1C.
- 0.0057438 prot_P50416 [extracellular] + pmet_OCD11COACPT1 [cytosol] => CoA [cytosol] + 11-Octadecenoyl Carnitine [cytosol]. Transport of 11-Octadecenoyl Carnitine into the Mitochondrial Matrix (No1), encoded by CPT1A.
- 11-Octadecenoyl Carnitine [cytosol] => 11-Octadecenoyl Carnitine [mitochondria]. Transport of 11-Octadecenoyl Carnitine into the Mitochondrial Matrix, encoded by SLC25A20.
- 11-Octadecenoyl Carnitine [mitochondria] => 11-Octadecenoyl Carnitine [cytosol]. Transport of 11-Octadecenoyl Carnitine into the Mitochondrial Matrix (reversible), encoded by SLC25A20.
- CoA + 11-Octadecenoyl Carnitine => pmet_OCD11COACPT1_REV in the cytosol. Transport of 11-Octadecenoyl Carnitine into the Mitochondrial Matrix (reversible) (arm), encoded by CPT1A or CPT1C.
- 0.0057438 prot_P50416 [extracellular] + pmet_OCD11COACPT1_REV [cytosol] => L-carnitine [cytosol] + 11-Octadecenoyl Coenzyme A [cytosol]. Transport of 11-Octadecenoyl Carnitine into the Mitochondrial Matrix (reversible) (No1), encoded by CPT1A.
- 0.0057438 prot_Q8TCG5 [extracellular] + pmet_OCD11COACPT1_REV [cytosol] => L-carnitine [cytosol] + 11-Octadecenoyl Coenzyme A [cytosol]. Transport of 11-Octadecenoyl Carnitine into the Mitochondrial Matrix (reversible) (No2), encoded by CPT1C.
- CoA [mitochondria] + 11-Octadecenoyl Carnitine [mitochondria] + 0.0057438 prot_P23786 [extracellular] => L-carnitine [mitochondria] + 11-Octadecenoyl Coenzyme A [mitochondria]. Transport of 11-Octadecenoyl Carnitine into the Mitochondrial Matrix (No1), encoded by CPT2.
- (2E)-hexadecenoyl-CoA [mitochondria] + L-carnitine [mitochondria] + 0.0057438 prot_P23786 [extracellular] => CoA [mitochondria] + hexadecenoylcarnitine(9) [mitochondria]. C161 Transport into the Mitochondria (reversible) (No1), encoded by CPT2.
- CoA [mitochondria] + hexadecenoylcarnitine(9) [mitochondria] + 0.0057438 prot_P23786 [extracellular] => (2E)-hexadecenoyl-CoA [mitochondria] + L-carnitine [mitochondria]. C161 Transport into the Mitochondria (No1), encoded by CPT2.
- (2E)-hexadecenoyl-CoA + 4 CoA + 3 FAD + 4 H2O + 4 NAD+ => pmet_FAOXC161802m in the mitochondria. Beta Oxidation Fatty Acid (arm), encoded by ACADM or ACADS.
- 1.4468e-05 prot_P11310 [extracellular] + pmet_FAOXC161802m [mitochondria] => 4 acetyl-CoA [mitochondria] + 3 FADH2 [mitochondria] + 4 H+ [mitochondria] + 4 NADH [mitochondria] + octanoyl-CoA [mitochondria]. Beta Oxidation Fatty Acid (No1), encoded by ACADM.
- acetyl-CoA + Cis-6-Dodecenoyl Coenzyme A => pmet_RE3006M_REV in the mitochondria. Acetyl Coenzyme A C-Acyltransferase (reversible) (arm), encoded by HADHA or HADHB or ACAA2.
- 2.3837e-06 prot_P40939 [extracellular] + pmet_RE3006M_REV [mitochondria] => CoA [mitochondria] + 3-Oxo-Cis-8-Tetradecenoyl Coenzyme A [mitochondria]. Acetyl Coenzyme A C-Acyltransferase (reversible) (No1), encoded by HADHA.
- CoA + 3-Oxo-Cis-8-Tetradecenoyl Coenzyme A => pmet_RE3006M in the mitochondria. Acetyl Coenzyme A C-Acyltransferase (arm), encoded by HADHA or HADHB or ACAA2.
- 2.3837e-06 prot_P40939 [extracellular] + pmet_RE3006M [mitochondria] => acetyl-CoA [mitochondria] + Cis-6-Dodecenoyl Coenzyme A [mitochondria]. Acetyl Coenzyme A C-Acyltransferase (No1), encoded by HADHA.
- O2 [mitochondria] + Cis-6-Dodecenoyl Coenzyme A [mitochondria] + 12.8601 prot_Q15067 [extracellular] => H2O2 [mitochondria] + trans,cis-lauro-2,6-dienoyl-CoA [mitochondria]. Acyl Coenzyme A Oxidase (No1), encoded by ACOX1.
- 1.8769e-05 prot_P55084 [extracellular] + pmet_RE3006M [mitochondria] => acetyl-CoA [mitochondria] + Cis-6-Dodecenoyl Coenzyme A [mitochondria]. Acetyl Coenzyme A C-Acyltransferase (No2), encoded by HADHB.
- 1.8769e-05 prot_P42765 [extracellular] + pmet_RE3006M [mitochondria] => acetyl-CoA [mitochondria] + Cis-6-Dodecenoyl Coenzyme A [mitochondria]. Acetyl Coenzyme A C-Acyltransferase (No3), encoded by ACAA2.
- H+ + NADH + 3-Oxo-Cis-8-Tetradecenoyl Coenzyme A => pmet_RE3005M_REV in the mitochondria. 3-Hydroxyacyl Coenzyme A Dehydrogenase (reversible) (arm), encoded by HSD17B10 or EHHADH or HSD17B4 or HADH.
- 5.4466e-07 prot_Q99714 [extracellular] + pmet_RE3005M_REV [mitochondria] => NAD+ [mitochondria] + (3S)-3-Hydroxy-Cis-8-Tetradecenoyl Coenzyme A [mitochondria]. 3-Hydroxyacyl Coenzyme A Dehydrogenase (reversible) (No1), encoded by HSD17B10.
- NAD+ + (3S)-3-Hydroxy-Cis-8-Tetradecenoyl Coenzyme A => pmet_RE3005M in the mitochondria. 3-Hydroxyacyl Coenzyme A Dehydrogenase (arm), encoded by HSD17B10 or EHHADH or HSD17B4 or HADH.
- 1.5288e-07 prot_Q99714 [extracellular] + pmet_RE3005M [mitochondria] => H+ [mitochondria] + NADH [mitochondria] + 3-Oxo-Cis-8-Tetradecenoyl Coenzyme A [mitochondria]. 3-Hydroxyacyl Coenzyme A Dehydrogenase (No1), encoded by HSD17B10.
- 1.5288e-07 prot_Q08426 [extracellular] + pmet_RE3005M [mitochondria] => H+ [mitochondria] + NADH [mitochondria] + 3-Oxo-Cis-8-Tetradecenoyl Coenzyme A [mitochondria]. 3-Hydroxyacyl Coenzyme A Dehydrogenase (No2), encoded by EHHADH.
- 1.4172e-06 prot_P51659 [extracellular] + pmet_RE3005M [mitochondria] => H+ [mitochondria] + NADH [mitochondria] + 3-Oxo-Cis-8-Tetradecenoyl Coenzyme A [mitochondria]. 3-Hydroxyacyl Coenzyme A Dehydrogenase (No3), encoded by HSD17B4.
- 1.5288e-07 prot_Q16836 [extracellular] + pmet_RE3005M [mitochondria] => H+ [mitochondria] + NADH [mitochondria] + 3-Oxo-Cis-8-Tetradecenoyl Coenzyme A [mitochondria]. 3-Hydroxyacyl Coenzyme A Dehydrogenase (No4), encoded by HADH.
- (3S)-3-Hydroxy-Cis-8-Tetradecenoyl Coenzyme A => pmet_RE3004M_REV in the mitochondria. Enoyl Coenzyme A Hydratase (reversible) (arm), encoded by HADHA or EHHADH or ECHS1 or HADHB.
- 2.3837e-06 prot_P40939 [extracellular] + pmet_RE3004M_REV [mitochondria] => H2O [mitochondria] + Trans-2-Cis-8-Tetradecadienoyl Coenzyme A [mitochondria]. Enoyl Coenzyme A Hydratase (reversible) (No1), encoded by HADHA.
- Trans-2-Cis-8-Tetradecadienoyl Coenzyme A => pmet_RE3003M in the mitochondria. Dodecenoyl Coenzyme A Isomerase (arm), encoded by EHHADH or ECI1 or ECI2.
- 1.5288e-07 prot_Q08426 [extracellular] + pmet_RE3003M [mitochondria] => Trans-3-Cis-8-Tetradecadienoyl Coenzyme A [mitochondria]. Dodecenoyl Coenzyme A Isomerase (No1), encoded by EHHADH.
- NADP+ [mitochondria] + Trans-3-Cis-8-Tetradecadienoyl Coenzyme A [mitochondria] + 6.4094e-05 prot_Q16698 [extracellular] => H+ [mitochondria] + NADPH [mitochondria] + Trans-2-Cis,Cis-4,8-Tetradecatrienoyl Coenzyme A [mitochondria]. 2,4-Dienoyl Coenzyme A Reductase (NADPH) (reversible) (No1), encoded by DECR1.
- H+ [mitochondria] + NADPH [mitochondria] + Trans-2-Cis,Cis-4,8-Tetradecatrienoyl Coenzyme A [mitochondria] + 2.924e-05 prot_Q16698 [extracellular] => NADP+ [mitochondria] + Trans-3-Cis-8-Tetradecadienoyl Coenzyme A [mitochondria]. 2,4-Dienoyl Coenzyme A Reductase (NADPH) (No1), encoded by DECR1.
- Trans-3-Cis-8-Tetradecadienoyl Coenzyme A => pmet_RE3003M_REV in the mitochondria. Dodecenoyl Coenzyme A Isomerase (reversible) (arm), encoded by EHHADH or ECI1 or ECI2.
- 1.5288e-07 prot_Q08426 [extracellular] + pmet_RE3003M_REV [mitochondria] => Trans-2-Cis-8-Tetradecadienoyl Coenzyme A [mitochondria]. Dodecenoyl Coenzyme A Isomerase (reversible) (No1), encoded by EHHADH.
- H2O + Trans-2-Cis-8-Tetradecadienoyl Coenzyme A => pmet_RE3004M in the mitochondria. Enoyl Coenzyme A Hydratase (arm), encoded by HADHA or EHHADH or ECHS1 or HADHB.
- 2.3837e-06 prot_P40939 [extracellular] + pmet_RE3004M [mitochondria] => (3S)-3-Hydroxy-Cis-8-Tetradecenoyl Coenzyme A [mitochondria]. Enoyl Coenzyme A Hydratase (No1), encoded by HADHA.
- 1.5288e-07 prot_Q08426 [extracellular] + pmet_RE3004M [mitochondria] => (3S)-3-Hydroxy-Cis-8-Tetradecenoyl Coenzyme A [mitochondria]. Enoyl Coenzyme A Hydratase (No2), encoded by EHHADH.
- 4.9017e-08 prot_P30084 [extracellular] + pmet_RE3004M [mitochondria] => (3S)-3-Hydroxy-Cis-8-Tetradecenoyl Coenzyme A [mitochondria]. Enoyl Coenzyme A Hydratase (No3), encoded by ECHS1.
- 1.8769e-05 prot_P55084 [extracellular] + pmet_RE3004M [mitochondria] => (3S)-3-Hydroxy-Cis-8-Tetradecenoyl Coenzyme A [mitochondria]. Enoyl Coenzyme A Hydratase (No4), encoded by HADHB.
- 1.0175e-05 prot_P42126 [extracellular] + pmet_RE3003M_REV [mitochondria] => Trans-2-Cis-8-Tetradecadienoyl Coenzyme A [mitochondria]. Dodecenoyl Coenzyme A Isomerase (reversible) (No2), encoded by ECI1.
- 1.0175e-05 prot_O75521 [extracellular] + pmet_RE3003M_REV [mitochondria] => Trans-2-Cis-8-Tetradecadienoyl Coenzyme A [mitochondria]. Dodecenoyl Coenzyme A Isomerase (reversible) (No3), encoded by ECI2.
- Trans-2-Cis,Cis-4,8-Tetradecatrienoyl Coenzyme A [mitochondria] + 5.6805e-08 prot_Q13011 [extracellular] => (3E,5Z,8Z)-Tetradecatrienoyl Coenzyme A [mitochondria]. RE3000M (reversible) (No1), encoded by ECH1.
- (3E,5Z,8Z)-Tetradecatrienoyl Coenzyme A [mitochondria] + 5.6805e-08 prot_Q13011 [extracellular] => Trans-2-Cis,Cis-4,8-Tetradecatrienoyl Coenzyme A [mitochondria]. RE3000M (No1), encoded by ECH1.
- (3E,5Z,8Z)-Tetradecatrienoyl Coenzyme A => pmet_RE2999M_REV in the mitochondria. Dodecenoyl Coenzyme A Isomerase (reversible) (arm), encoded by EHHADH or ECI1 or ECI2.
- 1.5288e-07 prot_Q08426 [extracellular] + pmet_RE2999M_REV [mitochondria] => trans-2-cis,cis-5,8-tetradecatrienoyl-CoA [mitochondria]. Dodecenoyl Coenzyme A Isomerase (reversible) (No1), encoded by EHHADH.
- trans-2-cis,cis-5,8-tetradecatrienoyl-CoA => pmet_RE2999M in the mitochondria. Dodecenoyl Coenzyme A Isomerase (arm), encoded by EHHADH or ECI1 or ECI2.
- 1.5288e-07 prot_Q08426 [extracellular] + pmet_RE2999M [mitochondria] => (3E,5Z,8Z)-Tetradecatrienoyl Coenzyme A [mitochondria]. Dodecenoyl Coenzyme A Isomerase (No1), encoded by EHHADH.
- 1.0175e-05 prot_P42126 [extracellular] + pmet_RE2999M [mitochondria] => (3E,5Z,8Z)-Tetradecatrienoyl Coenzyme A [mitochondria]. Dodecenoyl Coenzyme A Isomerase (No2), encoded by ECI1.
- 1.0175e-05 prot_O75521 [extracellular] + pmet_RE2999M [mitochondria] => (3E,5Z,8Z)-Tetradecatrienoyl Coenzyme A [mitochondria]. Dodecenoyl Coenzyme A Isomerase (No3), encoded by ECI2.
- 1.0175e-05 prot_P42126 [extracellular] + pmet_RE2999M_REV [mitochondria] => trans-2-cis,cis-5,8-tetradecatrienoyl-CoA [mitochondria]. Dodecenoyl Coenzyme A Isomerase (reversible) (No2), encoded by ECI1.
- 1.0175e-05 prot_O75521 [extracellular] + pmet_RE2999M_REV [mitochondria] => trans-2-cis,cis-5,8-tetradecatrienoyl-CoA [mitochondria]. Dodecenoyl Coenzyme A Isomerase (reversible) (No3), encoded by ECI2.
- 1.0175e-05 prot_P42126 [extracellular] + pmet_RE3003M [mitochondria] => Trans-3-Cis-8-Tetradecadienoyl Coenzyme A [mitochondria]. Dodecenoyl Coenzyme A Isomerase (No2), encoded by ECI1.
- 1.0175e-05 prot_O75521 [extracellular] + pmet_RE3003M [mitochondria] => Trans-3-Cis-8-Tetradecadienoyl Coenzyme A [mitochondria]. Dodecenoyl Coenzyme A Isomerase (No3), encoded by ECI2.
- 1.5288e-07 prot_Q08426 [extracellular] + pmet_RE3004M_REV [mitochondria] => H2O [mitochondria] + Trans-2-Cis-8-Tetradecadienoyl Coenzyme A [mitochondria]. Enoyl Coenzyme A Hydratase (reversible) (No2), encoded by EHHADH.
- 4.9017e-08 prot_P30084 [extracellular] + pmet_RE3004M_REV [mitochondria] => H2O [mitochondria] + Trans-2-Cis-8-Tetradecadienoyl Coenzyme A [mitochondria]. Enoyl Coenzyme A Hydratase (reversible) (No3), encoded by ECHS1.
- 1.8769e-05 prot_P55084 [extracellular] + pmet_RE3004M_REV [mitochondria] => H2O [mitochondria] + Trans-2-Cis-8-Tetradecadienoyl Coenzyme A [mitochondria]. Enoyl Coenzyme A Hydratase (reversible) (No4), encoded by HADHB.
- 5.4466e-07 prot_Q08426 [extracellular] + pmet_RE3005M_REV [mitochondria] => NAD+ [mitochondria] + (3S)-3-Hydroxy-Cis-8-Tetradecenoyl Coenzyme A [mitochondria]. 3-Hydroxyacyl Coenzyme A Dehydrogenase (reversible) (No2), encoded by EHHADH.
- 1.4172e-06 prot_P51659 [extracellular] + pmet_RE3005M_REV [mitochondria] => NAD+ [mitochondria] + (3S)-3-Hydroxy-Cis-8-Tetradecenoyl Coenzyme A [mitochondria]. 3-Hydroxyacyl Coenzyme A Dehydrogenase (reversible) (No3), encoded by HSD17B4.
- 5.4466e-07 prot_Q16836 [extracellular] + pmet_RE3005M_REV [mitochondria] => NAD+ [mitochondria] + (3S)-3-Hydroxy-Cis-8-Tetradecenoyl Coenzyme A [mitochondria]. 3-Hydroxyacyl Coenzyme A Dehydrogenase (reversible) (No4), encoded by HADH.
- 0.00019841 prot_P55084 [extracellular] + pmet_RE3006M_REV [mitochondria] => CoA [mitochondria] + 3-Oxo-Cis-8-Tetradecenoyl Coenzyme A [mitochondria]. Acetyl Coenzyme A C-Acyltransferase (reversible) (No2), encoded by HADHB.
- 0.00019841 prot_P42765 [extracellular] + pmet_RE3006M_REV [mitochondria] => CoA [mitochondria] + 3-Oxo-Cis-8-Tetradecenoyl Coenzyme A [mitochondria]. Acetyl Coenzyme A C-Acyltransferase (reversible) (No3), encoded by ACAA2.
- 3 CoA + 3 FAD + 3 H2O + 3 NAD+ + octanoyl-CoA => pmet_FAOXC80 in the mitochondria. Beta Oxidation of Med/Long Chain Fatty Acid (arm), encoded by ACADM or ACADS.
- 1.4468e-05 prot_P11310 [extracellular] + pmet_FAOXC80 [mitochondria] => 4 acetyl-CoA [mitochondria] + 3 FADH2 [mitochondria] + 3 H+ [mitochondria] + 3 NADH [mitochondria]. Beta Oxidation of Med/Long Chain Fatty Acid (No1), encoded by ACADM.
- 0.0027778 prot_P16219 [extracellular] + pmet_FAOXC80 [mitochondria] => 4 acetyl-CoA [mitochondria] + 3 FADH2 [mitochondria] + 3 H+ [mitochondria] + 3 NADH [mitochondria]. Beta Oxidation of Med/Long Chain Fatty Acid (No2), encoded by ACADS.
- NADP+ + octanoyl-CoA => pmet_r0633 in the mitochondria. Trans-Oct-2-Enoyl Coenzyme A Reductase (arm), encoded by PECR or MECR.
- 8.7627e-05 prot_Q9BY49 [extracellular] + pmet_r0633 [mitochondria] => (2E)-octenoyl-CoA [mitochondria] + H+ [mitochondria] + NADPH [mitochondria]. Trans-Oct-2-Enoyl Coenzyme A Reductase (No1), encoded by PECR.
- (2E)-octenoyl-CoA + H+ + NADPH => pmet_r0633_REV in the mitochondria. Trans-Oct-2-Enoyl Coenzyme A Reductase (reversible) (arm), encoded by PECR or MECR.
- 8.7627e-05 prot_Q9BY49 [extracellular] + pmet_r0633_REV [mitochondria] => NADP+ [mitochondria] + octanoyl-CoA [mitochondria]. Trans-Oct-2-Enoyl Coenzyme A Reductase (reversible) (No1), encoded by PECR.
- octanoyl-CoA + ubiquinone => pmet_r1448 in the mitochondria. Acyl-CoA Oxidase (arm), encoded by ACOX3 or ACOX1.
- 8.0051e-05 prot_O15254 [extracellular] + pmet_r1448 [mitochondria] => (2E)-octenoyl-CoA [mitochondria] + ubiquinol [mitochondria]. Acyl-CoA Oxidase (No1), encoded by ACOX3.
- 8.0051e-05 prot_Q15067 [extracellular] + pmet_r1448 [mitochondria] => (2E)-octenoyl-CoA [mitochondria] + ubiquinol [mitochondria]. Acyl-CoA Oxidase (No2), encoded by ACOX1.
- CoA [mitochondria] + FAD [mitochondria] + H2O [mitochondria] + NAD+ [mitochondria] + octanoyl-CoA [mitochondria] + 1.5288e-07 prot_P11310 [extracellular] + 1.5288e-07 prot_P30084 [extracellular] + 1.5288e-07 prot_Q16836 [extracellular] + 1.5288e-07 prot_P42765 [extracellular] => acetyl-CoA [mitochondria] + FADH2 [mitochondria] + H+ [mitochondria] + hexanoyl-CoA [mitochondria] + NADH [mitochondria]. Fatty Acid Beta Oxidation (C8->C6), Mitochondrial (No1), encoded by ACADM and ECHS1 and HADH and ACAA2.
- hexanoyl-CoA + ubiquinone => pmet_r1450 in the mitochondria. Acyl-CoA Oxidase (arm), encoded by ACOX3 or ACOX1.
- 0.0031211 prot_O15254 [extracellular] + pmet_r1450 [mitochondria] => (2E)-hexenoyl-CoA [mitochondria] + ubiquinol [mitochondria]. Acyl-CoA Oxidase (No1), encoded by ACOX3.
- (2E)-hexenoyl-CoA + H+ + NADPH => pmet_r0791 in the mitochondria. Trans-Hex-2-Enoyl Coenzyme A Reductase (arm), encoded by PECR or MECR.
- 8.7627e-05 prot_Q9BY49 [extracellular] + pmet_r0791 [mitochondria] => hexanoyl-CoA [mitochondria] + NADP+ [mitochondria]. Trans-Hex-2-Enoyl Coenzyme A Reductase (No1), encoded by PECR.
- CoA [mitochondria] + FAD [mitochondria] + H2O [mitochondria] + hexanoyl-CoA [mitochondria] + NAD+ [mitochondria] + 1.5288e-07 prot_P11310 [extracellular] + 1.5288e-07 prot_P30084 [extracellular] + 1.5288e-07 prot_Q16836 [extracellular] + 1.5288e-07 prot_P42765 [extracellular] => acetyl-CoA [mitochondria] + butyryl-CoA [mitochondria] + FADH2 [mitochondria] + H+ [mitochondria] + NADH [mitochondria]. Fatty Acid Beta Oxidation (C6->C4), Mitochondrial (No1), encoded by ACADM and ECHS1 and HADH and ACAA2.
- butyryl-CoA [mitochondria] + CoA [mitochondria] + FAD [mitochondria] + H2O [mitochondria] + NAD+ [mitochondria] + 1.5288e-07 prot_P16219 [extracellular] + 1.5288e-07 prot_P30084 [extracellular] + 1.5288e-07 prot_Q16836 [extracellular] + 1.5288e-07 prot_P42765 [extracellular] => 2 acetyl-CoA [mitochondria] + FADH2 [mitochondria] + H+ [mitochondria] + NADH [mitochondria]. Fatty Acid Beta Oxidation (C4->C2), Mitochondrial (No1), encoded by ACADS and ECHS1 and HADH and ACAA2.
- hexanoyl-CoA + NADP+ => pmet_r0791_REV in the mitochondria. Trans-Hex-2-Enoyl Coenzyme A Reductase (reversible) (arm), encoded by PECR or MECR.
- 8.7627e-05 prot_Q9BY49 [extracellular] + pmet_r0791_REV [mitochondria] => (2E)-hexenoyl-CoA [mitochondria] + H+ [mitochondria] + NADPH [mitochondria]. Trans-Hex-2-Enoyl Coenzyme A Reductase (reversible) (No1), encoded by PECR.
- (2E)-hexenoyl-CoA [mitochondria] + CoA [mitochondria] + H2O [mitochondria] + NAD+ [mitochondria] + 1.5288e-07 prot_P30084 [extracellular] + 1.5288e-07 prot_Q16836 [extracellular] + 1.5288e-07 prot_P42765 [extracellular] => acetyl-CoA [mitochondria] + butyryl-CoA [mitochondria] + H+ [mitochondria] + NADH [mitochondria]. Fatty Acid Beta Oxidation (C6:1->C4:0), Mitochondrial (No1), encoded by ECHS1 and HADH and ACAA2.
- 2.4802e-06 prot_Q9BV79 [extracellular] + pmet_r0791_REV [mitochondria] => (2E)-hexenoyl-CoA [mitochondria] + H+ [mitochondria] + NADPH [mitochondria]. Trans-Hex-2-Enoyl Coenzyme A Reductase (reversible) (No2), encoded by MECR.
- 0.0016244 prot_Q9BV79 [extracellular] + pmet_r0791 [mitochondria] => hexanoyl-CoA [mitochondria] + NADP+ [mitochondria]. Trans-Hex-2-Enoyl Coenzyme A Reductase (No2), encoded by MECR.
- 0.0031211 prot_Q15067 [extracellular] + pmet_r1450 [mitochondria] => (2E)-hexenoyl-CoA [mitochondria] + ubiquinol [mitochondria]. Acyl-CoA Oxidase (No2), encoded by ACOX1.
- 0.0016244 prot_Q9BV79 [extracellular] + pmet_r0633_REV [mitochondria] => NADP+ [mitochondria] + octanoyl-CoA [mitochondria]. Trans-Oct-2-Enoyl Coenzyme A Reductase (reversible) (No2), encoded by MECR.
- 2.9301e-06 prot_Q9BV79 [extracellular] + pmet_r0633 [mitochondria] => (2E)-octenoyl-CoA [mitochondria] + H+ [mitochondria] + NADPH [mitochondria]. Trans-Oct-2-Enoyl Coenzyme A Reductase (No2), encoded by MECR.
- 6.825e-06 prot_P16219 [extracellular] + pmet_FAOXC161802m [mitochondria] => 4 acetyl-CoA [mitochondria] + 3 FADH2 [mitochondria] + 4 H+ [mitochondria] + 4 NADH [mitochondria] + octanoyl-CoA [mitochondria]. Beta Oxidation Fatty Acid (No2), encoded by ACADS.
- (2E)-hexadecenoyl-CoA + H+ + NADPH => pmet_r0309_REV in the mitochondria. Trans-Hexadec-2-Enoyl Coenzyme A Reductase (reversible) (arm), encoded by PECR or MECR.
- 8.7627e-05 prot_Q9BY49 [extracellular] + pmet_r0309_REV [mitochondria] => NADP+ [mitochondria] + palmitoyl-CoA [mitochondria]. Trans-Hexadec-2-Enoyl Coenzyme A Reductase (reversible) (No1), encoded by PECR.
- 7 CoA + 7 FAD + 7 H2O + 7 NAD+ + palmitoyl-CoA => pmet_FAOXC160 in the mitochondria. Beta Oxidation of Long Chain Fatty Acid (arm), encoded by ACADM or ACADS.
- 1.4468e-05 prot_P11310 [extracellular] + pmet_FAOXC160 [mitochondria] => 8 acetyl-CoA [mitochondria] + 7 FADH2 [mitochondria] + 7 H+ [mitochondria] + 7 NADH [mitochondria]. Beta Oxidation of Long Chain Fatty Acid (No1), encoded by ACADM.
- 6.825e-06 prot_P16219 [extracellular] + pmet_FAOXC160 [mitochondria] => 8 acetyl-CoA [mitochondria] + 7 FADH2 [mitochondria] + 7 H+ [mitochondria] + 7 NADH [mitochondria]. Beta Oxidation of Long Chain Fatty Acid (No2), encoded by ACADS.
- 4 CoA + 4 FAD + 4 H2O + 4 NAD+ + palmitoyl-CoA => pmet_FAOXC16080m in the mitochondria. Beta Oxidation of Long Chain Fatty Acid (arm), encoded by ACADM or ACADS.
- 1.4468e-05 prot_P11310 [extracellular] + pmet_FAOXC16080m [mitochondria] => 4 acetyl-CoA [mitochondria] + 4 FADH2 [mitochondria] + 4 H+ [mitochondria] + 4 NADH [mitochondria] + octanoyl-CoA [mitochondria]. Beta Oxidation of Long Chain Fatty Acid (No1), encoded by ACADM.
- 6.825e-06 prot_P16219 [extracellular] + pmet_FAOXC16080m [mitochondria] => 4 acetyl-CoA [mitochondria] + 4 FADH2 [mitochondria] + 4 H+ [mitochondria] + 4 NADH [mitochondria] + octanoyl-CoA [mitochondria]. Beta Oxidation of Long Chain Fatty Acid (No2), encoded by ACADS.
- NADP+ + palmitoyl-CoA => pmet_r0309 in the mitochondria. Trans-Hexadec-2-Enoyl Coenzyme A Reductase (arm), encoded by PECR or MECR.
- 8.7627e-05 prot_Q9BY49 [extracellular] + pmet_r0309 [mitochondria] => (2E)-hexadecenoyl-CoA [mitochondria] + H+ [mitochondria] + NADPH [mitochondria]. Trans-Hexadec-2-Enoyl Coenzyme A Reductase (No1), encoded by PECR.
- 2.9301e-06 prot_Q9BV79 [extracellular] + pmet_r0309 [mitochondria] => (2E)-hexadecenoyl-CoA [mitochondria] + H+ [mitochondria] + NADPH [mitochondria]. Trans-Hexadec-2-Enoyl Coenzyme A Reductase (No2), encoded by MECR.
- palmitoyl-CoA + ubiquinone => pmet_r0310 in the mitochondria. Palmitoyl Coenzyme A:Oxygen 2-Oxidoreductase (arm), encoded by ACADVL or ACOX3 or ACADM or ACOX1.
- 0.00012801 prot_P49748 [extracellular] + pmet_r0310 [mitochondria] => (2E)-hexadecenoyl-CoA [mitochondria] + ubiquinol [mitochondria]. Palmitoyl Coenzyme A:Oxygen 2-Oxidoreductase (No1), encoded by ACADVL.
- 3.5613e-06 prot_O15254 [extracellular] + pmet_r0310 [mitochondria] => (2E)-hexadecenoyl-CoA [mitochondria] + ubiquinol [mitochondria]. Palmitoyl Coenzyme A:Oxygen 2-Oxidoreductase (No2), encoded by ACOX3.
- 1.4468e-05 prot_P11310 [extracellular] + pmet_r0310 [mitochondria] => (2E)-hexadecenoyl-CoA [mitochondria] + ubiquinol [mitochondria]. Palmitoyl Coenzyme A:Oxygen 2-Oxidoreductase (No3), encoded by ACADM.
- 3.5613e-06 prot_Q15067 [extracellular] + pmet_r0310 [mitochondria] => (2E)-hexadecenoyl-CoA [mitochondria] + ubiquinol [mitochondria]. Palmitoyl Coenzyme A:Oxygen 2-Oxidoreductase (No4), encoded by ACOX1.
- CoA [mitochondria] + FAD [mitochondria] + H2O [mitochondria] + NAD+ [mitochondria] + palmitoyl-CoA [mitochondria] + 1.8769e-05 prot_P49748 [extracellular] + 1.8769e-05 prot_P40939 [extracellular] + 1.8769e-05 prot_P55084 [extracellular] => acetyl-CoA [mitochondria] + FADH2 [mitochondria] + H+ [mitochondria] + myristoyl-CoA [mitochondria] + NADH [mitochondria]. Fatty Acid Beta Oxidation (C16->C14), Mitochondrial (No1), encoded by ACADVL and HADHA and HADHB.
- 6 CoA + 6 FAD + 6 H2O + myristoyl-CoA + 6 NAD+ => pmet_FAOXC140 in the mitochondria. Beta Oxidation of Long Chain Fatty Acid (arm), encoded by ACADM or ACADS.
- 1.4468e-05 prot_P11310 [extracellular] + pmet_FAOXC140 [mitochondria] => 7 acetyl-CoA [mitochondria] + 6 FADH2 [mitochondria] + 6 H+ [mitochondria] + 6 NADH [mitochondria]. Beta Oxidation of Long Chain Fatty Acid (No1), encoded by ACADM.
- 6.825e-06 prot_P16219 [extracellular] + pmet_FAOXC140 [mitochondria] => 7 acetyl-CoA [mitochondria] + 6 FADH2 [mitochondria] + 6 H+ [mitochondria] + 6 NADH [mitochondria]. Beta Oxidation of Long Chain Fatty Acid (No2), encoded by ACADS.
- myristoyl-CoA + NADP+ => pmet_r0652 in the mitochondria. Trans-Tetradec-2-Enoyl Coenzyme A Reductase (arm), encoded by PECR or MECR.
- 8.7627e-05 prot_Q9BY49 [extracellular] + pmet_r0652 [mitochondria] => (2E)-tetradecenoyl-CoA [mitochondria] + H+ [mitochondria] + NADPH [mitochondria]. Trans-Tetradec-2-Enoyl Coenzyme A Reductase (No1), encoded by PECR.
- (2E)-tetradecenoyl-CoA + H+ + NADPH => pmet_r0652_REV in the mitochondria. Trans-Tetradec-2-Enoyl Coenzyme A Reductase (reversible) (arm), encoded by PECR or MECR.
- 8.7627e-05 prot_Q9BY49 [extracellular] + pmet_r0652_REV [mitochondria] => myristoyl-CoA [mitochondria] + NADP+ [mitochondria]. Trans-Tetradec-2-Enoyl Coenzyme A Reductase (reversible) (No1), encoded by PECR.
- myristoyl-CoA + ubiquinone => pmet_r1449 in the mitochondria. Acyl-CoA Oxidase (arm), encoded by ACOX3 or ACOX1.
- 12.8601 prot_O15254 [extracellular] + pmet_r1449 [mitochondria] => (2E)-tetradecenoyl-CoA [mitochondria] + ubiquinol [mitochondria]. Acyl-CoA Oxidase (No1), encoded by ACOX3.
- 12.8601 prot_Q15067 [extracellular] + pmet_r1449 [mitochondria] => (2E)-tetradecenoyl-CoA [mitochondria] + ubiquinol [mitochondria]. Acyl-CoA Oxidase (No2), encoded by ACOX1.
- CoA [mitochondria] + FAD [mitochondria] + H2O [mitochondria] + myristoyl-CoA [mitochondria] + NAD+ [mitochondria] + 6.825e-06 prot_P49748 [extracellular] + 6.825e-06 prot_P40939 [extracellular] + 6.825e-06 prot_P55084 [extracellular] => acetyl-CoA [mitochondria] + FADH2 [mitochondria] + H+ [mitochondria] + lauroyl-CoA [mitochondria] + NADH [mitochondria]. Fatty Acid Beta Oxidation (C14->C12), Mitochondrial (No1), encoded by ACADVL and HADHA and HADHB.
- lauroyl-CoA + NADP+ => pmet_r0638 in the mitochondria. Trans-Dodec-2-Enoyl Coenzyme A Reductase (arm), encoded by PECR or MECR.
- 8.7627e-05 prot_Q9BY49 [extracellular] + pmet_r0638 [mitochondria] => (2E)-dodecenoyl-CoA [mitochondria] + H+ [mitochondria] + NADPH [mitochondria]. Trans-Dodec-2-Enoyl Coenzyme A Reductase (No1), encoded by PECR.
- (2E)-dodecenoyl-CoA + H+ + NADPH => pmet_r0638_REV in the mitochondria. Trans-Dodec-2-Enoyl Coenzyme A Reductase (reversible) (arm), encoded by PECR or MECR.
- 8.7627e-05 prot_Q9BY49 [extracellular] + pmet_r0638_REV [mitochondria] => lauroyl-CoA [mitochondria] + NADP+ [mitochondria]. Trans-Dodec-2-Enoyl Coenzyme A Reductase (reversible) (No1), encoded by PECR.
- lauroyl-CoA + ubiquinone => pmet_r1447 in the mitochondria. Acyl-CoA Oxidase (arm), encoded by ACOX3 or ACOX1.
- 12.8601 prot_O15254 [extracellular] + pmet_r1447 [mitochondria] => (2E)-dodecenoyl-CoA [mitochondria] + ubiquinol [mitochondria]. Acyl-CoA Oxidase (No1), encoded by ACOX3.
- 12.8601 prot_Q15067 [extracellular] + pmet_r1447 [mitochondria] => (2E)-dodecenoyl-CoA [mitochondria] + ubiquinol [mitochondria]. Acyl-CoA Oxidase (No2), encoded by ACOX1.
- CoA [mitochondria] + FAD [mitochondria] + H2O [mitochondria] + lauroyl-CoA [mitochondria] + NAD+ [mitochondria] + 1.5288e-07 prot_P11310 [extracellular] + 1.5288e-07 prot_P30084 [extracellular] + 1.5288e-07 prot_Q16836 [extracellular] + 1.5288e-07 prot_P42765 [extracellular] => acetyl-CoA [mitochondria] + decanoyl-CoA [mitochondria] + FADH2 [mitochondria] + H+ [mitochondria] + NADH [mitochondria]. Fatty Acid Beta Oxidation (C12->C10), Mitochondrial (No1), encoded by ACADM and ECHS1 and HADH and ACAA2.
- decanoyl-CoA + NADP+ => pmet_r0735 in the mitochondria. Trans-Dec-2-Enoyl Coenzyme A Reductase (arm), encoded by PECR or MECR.
- 8.7627e-05 prot_Q9BY49 [extracellular] + pmet_r0735 [mitochondria] => (2E)-decenoyl-CoA [mitochondria] + H+ [mitochondria] + NADPH [mitochondria]. Trans-Dec-2-Enoyl Coenzyme A Reductase (No1), encoded by PECR.
- (2E)-decenoyl-CoA [mitochondria] + CoA [mitochondria] + H2O [mitochondria] + NAD+ [mitochondria] + 1.5288e-07 prot_P30084 [extracellular] + 1.5288e-07 prot_Q16836 [extracellular] + 1.5288e-07 prot_P42765 [extracellular] => acetyl-CoA [mitochondria] + H+ [mitochondria] + NADH [mitochondria] + octanoyl-CoA [mitochondria]. Fatty Acid Beta Oxidation (C10:1->C8), Mitochondrial (No1), encoded by ECHS1 and HADH and ACAA2.
- (2E)-decenoyl-CoA + H+ + NADPH => pmet_r0735_REV in the mitochondria. Trans-Dec-2-Enoyl Coenzyme A Reductase (reversible) (arm), encoded by PECR or MECR.
- 8.7627e-05 prot_Q9BY49 [extracellular] + pmet_r0735_REV [mitochondria] => decanoyl-CoA [mitochondria] + NADP+ [mitochondria]. Trans-Dec-2-Enoyl Coenzyme A Reductase (reversible) (No1), encoded by PECR.
- decanoyl-CoA + ubiquinone => pmet_r1451 in the mitochondria. Acyl-CoA Oxidase (arm), encoded by ACOX3 or ACOX1.
- 0.00018155 prot_O15254 [extracellular] + pmet_r1451 [mitochondria] => (2E)-decenoyl-CoA [mitochondria] + ubiquinol [mitochondria]. Acyl-CoA Oxidase (No1), encoded by ACOX3.
- 0.00018155 prot_Q15067 [extracellular] + pmet_r1451 [mitochondria] => (2E)-decenoyl-CoA [mitochondria] + ubiquinol [mitochondria]. Acyl-CoA Oxidase (No2), encoded by ACOX1.
- decanoyl-CoA [mitochondria] + FAD [mitochondria] + H2O [mitochondria] + 2.3742e-05 prot_P11310 [extracellular] + 2.3742e-05 prot_P30084 [extracellular] => (S)-hydroxydecanoyl-CoA [mitochondria] + FADH2 [mitochondria]. Fatty Acid Beta Oxidation (C10->Ohc10), Mitochondrial (No1), encoded by ACADM and ECHS1.
- CoA [mitochondria] + decanoyl-CoA [mitochondria] + FAD [mitochondria] + H2O [mitochondria] + NAD+ [mitochondria] + 1.5288e-07 prot_P11310 [extracellular] + 1.5288e-07 prot_P30084 [extracellular] + 1.5288e-07 prot_Q16836 [extracellular] + 1.5288e-07 prot_P42765 [extracellular] => acetyl-CoA [mitochondria] + FADH2 [mitochondria] + H+ [mitochondria] + NADH [mitochondria] + octanoyl-CoA [mitochondria]. Fatty Acid Beta Oxidation (C10->C8), Mitochondrial (No1), encoded by ACADM and ECHS1 and HADH and ACAA2.
- 0.0016244 prot_Q9BV79 [extracellular] + pmet_r0735_REV [mitochondria] => decanoyl-CoA [mitochondria] + NADP+ [mitochondria]. Trans-Dec-2-Enoyl Coenzyme A Reductase (reversible) (No2), encoded by MECR.
- 2.9301e-06 prot_Q9BV79 [extracellular] + pmet_r0735 [mitochondria] => (2E)-decenoyl-CoA [mitochondria] + H+ [mitochondria] + NADPH [mitochondria]. Trans-Dec-2-Enoyl Coenzyme A Reductase (No2), encoded by MECR.
- FAD [mitochondria] + H2O [mitochondria] + lauroyl-CoA [mitochondria] + 1.4468e-05 prot_P11310 [extracellular] + 1.4468e-05 prot_P30084 [extracellular] => (S)-3-hydroxydodecanoyl-CoA [mitochondria] + FADH2 [mitochondria]. Fatty Acid Beta Oxidation (C12->Ohc12), Mitochondrial (No1), encoded by ACADM and ECHS1.
- 0.0016244 prot_Q9BV79 [extracellular] + pmet_r0638_REV [mitochondria] => lauroyl-CoA [mitochondria] + NADP+ [mitochondria]. Trans-Dodec-2-Enoyl Coenzyme A Reductase (reversible) (No2), encoded by MECR.
- 2.9301e-06 prot_Q9BV79 [extracellular] + pmet_r0638 [mitochondria] => (2E)-dodecenoyl-CoA [mitochondria] + H+ [mitochondria] + NADPH [mitochondria]. Trans-Dodec-2-Enoyl Coenzyme A Reductase (No2), encoded by MECR.
- FAD [mitochondria] + H2O [mitochondria] + myristoyl-CoA [mitochondria] + 2.3837e-06 prot_P49748 [extracellular] + 2.3837e-06 prot_P40939 [extracellular] => (S)-3-hydroxytetradecanoyl-CoA [mitochondria] + FADH2 [mitochondria]. Fatty Acid Beta Oxidation (C14->C14Oh), Mitochondrial (No1), encoded by ACADVL and HADHA.
- 0.0016244 prot_Q9BV79 [extracellular] + pmet_r0652_REV [mitochondria] => myristoyl-CoA [mitochondria] + NADP+ [mitochondria]. Trans-Tetradec-2-Enoyl Coenzyme A Reductase (reversible) (No2), encoded by MECR.
- 2.9301e-06 prot_Q9BV79 [extracellular] + pmet_r0652 [mitochondria] => (2E)-tetradecenoyl-CoA [mitochondria] + H+ [mitochondria] + NADPH [mitochondria]. Trans-Tetradec-2-Enoyl Coenzyme A Reductase (No2), encoded by MECR.
- FAD [mitochondria] + H2O [mitochondria] + palmitoyl-CoA [mitochondria] + 2.3837e-06 prot_P49748 [extracellular] + 2.3837e-06 prot_P40939 [extracellular] => FADH2 [mitochondria] + 3-Hydroxyhexadecanoyl Coenzyme A [mitochondria]. Fatty Acid Beta Oxidation (C16->C16Oh), Mitochondrial (No1), encoded by ACADVL and HADHA.
- 0.0016244 prot_Q9BV79 [extracellular] + pmet_r0309_REV [mitochondria] => NADP+ [mitochondria] + palmitoyl-CoA [mitochondria]. Trans-Hexadec-2-Enoyl Coenzyme A Reductase (reversible) (No2), encoded by MECR.
- L-carnitine [mitochondria] + oleoyl-CoA [mitochondria] + 0.0057438 prot_P23786 [extracellular] => CoA [mitochondria] + octadecenoylcarnitine(5) [mitochondria]. Transport of Octadecenoyl Coenzyme A into Mitochondrial Matrix (reversible) (No1), encoded by CPT2.
- CoA [mitochondria] + octadecenoylcarnitine(5) [mitochondria] + 0.0057438 prot_P23786 [extracellular] => L-carnitine [mitochondria] + oleoyl-CoA [mitochondria]. Transport of Octadecenoyl Coenzyme A into Mitochondrial Matrix (No1), encoded by CPT2.
- (2E)-octadecenoyl-CoA [mitochondria] + L-carnitine [mitochondria] + 0.0057438 prot_P23786 [extracellular] => (9E)-octadecenoylcarnitine [mitochondria] + CoA [mitochondria]. Carnitine Transferase (reversible) (No1), encoded by CPT2.
- (9E)-octadecenoylcarnitine [mitochondria] + CoA [mitochondria] + 0.0057438 prot_P23786 [extracellular] => (2E)-octadecenoyl-CoA [mitochondria] + L-carnitine [mitochondria]. Carnitine Transferase (No1), encoded by CPT2.
- (2E)-octadecenoyl-CoA + 5 CoA + 4 FAD + 5 H2O + 5 NAD+ => pmet_FAOXC1811601m in the mitochondria. Beta Oxidation Fatty Acid (arm), encoded by ACADM or ACADS.
- 1.4468e-05 prot_P11310 [extracellular] + pmet_FAOXC1811601m [mitochondria] => 5 acetyl-CoA [mitochondria] + 4 FADH2 [mitochondria] + 5 H+ [mitochondria] + 5 NADH [mitochondria] + octanoyl-CoA [mitochondria]. Beta Oxidation Fatty Acid (No1), encoded by ACADM.
- 6.825e-06 prot_P16219 [extracellular] + pmet_FAOXC1811601m [mitochondria] => 5 acetyl-CoA [mitochondria] + 4 FADH2 [mitochondria] + 5 H+ [mitochondria] + 5 NADH [mitochondria] + octanoyl-CoA [mitochondria]. Beta Oxidation Fatty Acid (No2), encoded by ACADS.
- L-carnitine [mitochondria] + linolenoyl-CoA [mitochondria] + 0.0057438 prot_P23786 [extracellular] => CoA [mitochondria] + Alpha-Linolenyl Carnitine [mitochondria]. Carnitine Transferase (reversible) (No1), encoded by CPT2.